One subsystem of Path2Models BMID000000142572, a genome-scale metabolic model of Streptococcus agalactiae SA20-06: 19 reactions and 19 genes.
The model assigns no subsystems; reactions are grouped by the KEGG pathway of their KEGG reaction, so a group may be only a fragment of its pathway. Arrows are two-way because the pipeline did not curate directions.

1. ATP:L-aspartate 4-phosphotransferase, EC 2.7.2.4
   ATP + L-aspartate(1-) <-> 4-phosphonato-L-aspartic acid(2-) + ADP  (intracellular)
   Genes: SaSA20_0308

2. L-Aspartate-4-semialdehyde:NADP+ oxidoreductase (phosphorylating), EC 1.2.1.11
   H(+) + 4-phosphonato-L-aspartic acid(2-) + NADPH <-> L-aspartate 4-semialdehyde + NADP(+) + phosphate  (intracellular)
   Genes: SaSA20_0876

3. L-Homoserine:NAD+ oxidoreductase, EC 1.1.1.3
   H(+) + NADH(2-) + L-aspartate 4-semialdehyde <-> L-homoserine zwitterion + NAD(+)  (intracellular)
   Genes: SaSA20_0945

4. ATP:L-homoserine O-phosphotransferase, EC 2.7.1.39
   H(+) + O-phosphonato-L-homoserine(2-) + ADP <-> ATP + L-homoserine zwitterion  (intracellular)
   Genes: SaSA20_0944

5. L-homoserine:NADP+ oxidoreductase, EC 1.1.1.3
   H(+) + L-aspartate 4-semialdehyde + NADPH <-> L-homoserine zwitterion + NADP(+)  (intracellular)
   Genes: SaSA20_0945

6. 3-Phospho-D-glycerate:NAD+ 2-oxidoreductase, EC 1.1.1.95
   H(+) + NADH(2-) + 3-phospho-hydroxypyruvate <-> 3-phospho-D-glycerate + NAD(+)  (intracellular)
   Genes: SaSA20_1287

7. 2-Phospho-D-glycerate 2,3-phosphomutase, EC 5.4.2.1, 5.4.2.4
   3-phospho-D-glycerate <-> 2-phospho-D-glycerate  (intracellular)
   Genes: SaSA20_0090 or SaSA20_0628 or SaSA20_0639

8. ATP:(R)-glycerate 3-phosphotransferase, EC 2.7.1.31
   H(+) + 3-phospho-D-glycerate + ADP <-> D-glycerate + ATP  (intracellular)
   Genes: SaSA20_0667

9. dihydrolipoylprotein:NAD+ oxidoreductase, EC 1.8.1.4
   H(+) + NADH(2-) + lipoylprotein <-> dihydrolipoylprotein + NAD(+)  (intracellular)
   Genes: SaSA20_0756

10. S-aminomethyldihydrolipoylprotein:(6S)-tetrahydrofolate aminomethyltransferase (ammonia-forming), EC 2.1.2.10
   NH4(+) + dihydrolipoylprotein + (6R)-5,10-methylenetetrahydrofolate <-> (6S)-5,6,7,8-tetrahydrofolate + S(8)-aminomethyldihydrolipoylprotein  (intracellular)
   Genes: SaSA20_0895

11. 5,10-Methylenetetrahydrofolate:glycine hydroxymethyltransferase, EC 2.1.2.1
   (6R)-5,10-methylenetetrahydrofolate + H2O + glycine <-> L-serine + (6S)-5,6,7,8-tetrahydrofolate  (intracellular)
   Genes: SaSA20_0895

12. O-phospho-L-serine phosphohydrolase, EC 3.1.3.2, 3.1.3.26, 3.1.3.3, 3.1.3.8
   H2O + O-phospho-L-serine <-> L-serine + phosphate  (intracellular)
   Genes: SaSA20_0531

13. L-serine ammonia-lyase, EC 4.2.1.13, 4.3.1.15, 4.3.1.17, 4.3.1.19
   NH4(+) + pyruvate <-> L-serine  (intracellular)
   Genes: SaSA20_1742 or SaSA20_1743

14. L-Serine:glyoxylate aminotransferase, EC 2.6.1.45
   L-serine + glyoxylate <-> glycine + 3-hydroxypyruvate  (intracellular)
   Genes: SaSA20_0895

15. L-Allothreonine acetaldehyde-lyase, EC 4.1.2.48, 4.1.2.49, 4.1.2.5
   glycine + acetaldehyde <-> L-allothreonine zwitterion  (intracellular)
   Genes: SaSA20_1463

16. L-threonine acetaldehyde-lyase (glycine-forming), EC 4.1.2.48, 4.1.2.5
   glycine + acetaldehyde <-> L-threonine zwitterion  (intracellular)
   Genes: SaSA20_1463

17. O-phospho-L-homoserine phosphate-lyase (adding water;L-threonine-forming), EC 4.2.3.1, 4.2.99.2
   O-phosphonato-L-homoserine(2-) + H2O <-> L-threonine zwitterion + phosphate  (intracellular)
   Genes: SaSA20_0055

18. 3-Phosphoserine:2-oxoglutarate aminotransferase, EC 2.6.1.52
   2-oxoglutarate + O-phospho-L-serine <-> 3-phospho-hydroxypyruvate + L-glutamate  (intracellular)
   Genes: SaSA20_1289

19. Trimethylaminoacetate:L-homosysteine S-methyltransferase, EC 2.1.1.5
   homocysteine zwitterion + betaine <-> N,N-dimethylglycine zwitterion + L-methionine zwitterion  (intracellular)
   Genes: SaSA20_1663 or SaSA20_1664

Subsystem: Glycine, serine and threonine metabolism